AGORA2 Porphyromonadaceae nov ERR2221202: Alanine and aspartate metabolism
Organism: Porphyromonadaceae nov ERR2221202
7 reactions and 8 genes.
Reactions are grouped by the subsystem they have in other AGORA2 strains.

reaction | equation | compartment | EC | gene rule | PMID
ALAD_R: Alanine dehydrogenase (EC 1.4.1.1) | L-alanine + Water + Nicotinamide adenine dinucleotide ⇌ proton + Nicotinamide adenine dinucleotide - reduced + Ammonium + Pyruvate | cytoplasm | 1.4.1.1 | ERR2221202.contigs.RAST.CDS.2733 | -
ALAR: Alanine Racemase | L-alanine ⇌ D-alanine | cytoplasm | 5.1.1.1 | ERR2221202.contigs.RAST.CDS.372 | -
ALAALA: D-alanine--D-alanine ligase (EC 6.3.2.4) | 2 D-alanine + ATP → ADP + D-Alanyl-D-alanine + proton + hydrogenphosphate | cytoplasm | 6.3.2.4 | - | -
ARGSS: Argininosuccinate Synthase | L-aspartate + ATP + L-citrulline → AMP + N(omega)-(L-Arginino)succinate + proton + Diphosphate | cytoplasm | 6.3.4.5 | ERR2221202.contigs.RAST.CDS.1905 | -
ARGSL: Argininosuccinate Lyase | N(omega)-(L-Arginino)succinate ⇌ L-arginine + Fumarate | cytoplasm | 4.3.2.1 | ERR2221202.contigs.RAST.CDS.960 | -
ASNS2: asparagine synthetase | L-aspartate + ATP + Ammonium → AMP + L-asparagine + proton + Diphosphate | cytoplasm | 6.3.1.1 | ERR2221202.contigs.RAST.CDS.1527 | -
ASPTA: Aspartate Transaminase | 2-Oxoglutarate + L-aspartate ⇌ L-glutamate + Oxaloacetate | cytoplasm | 2.6.1.1 | ERR2221202.contigs.RAST.CDS.1784 or ERR2221202.contigs.RAST.CDS.1993 or ERR2221202.contigs.RAST.CDS.2426 | -

Genes: ERR2221202.contigs.RAST.CDS.2733, ERR2221202.contigs.RAST.CDS.372, ERR2221202.contigs.RAST.CDS.960, ERR2221202.contigs.RAST.CDS.1905, ERR2221202.contigs.RAST.CDS.1527, ERR2221202.contigs.RAST.CDS.1784, ERR2221202.contigs.RAST.CDS.1993, ERR2221202.contigs.RAST.CDS.2426